Porphyrin metabolism - Brevundimonas sp. SGAir0440
KEGG pathway brev00860
Organism: Brevundimonas sp. SGAir0440 (Prokaryotes > Bacteria > Alphaproteobacteria > Brevundimonas)
Genes are placed on KEGG's reference pathway by orthology. The organism may not use every step.
Class: Metabolism > Metabolism of cofactors and vitamins

Porphyrins are a group of chemical compounds with the backbone ring structure consisting of four linked pyrrole units. Metal complexes of porphyrins, as well as those of corrinoids with the one-carbon shorter ring structure, play important biological roles. They include iron-containing heme, magnesium-containing chlorophyll, nickel-containing coenzyme F430 and cobalt-containing cobamide (such as vitamin B12 coenzyme) as shown in this map.

Heme biosynthesis, plants and bacteria, glutamate => heme (module M00121, partly present)
1. L-Glutamate => L-Glutamyl-tRNA(Glu). tRNA(Glu) + L-Glutamate + ATP <=> L-Glutamyl-tRNA(Glu) + Diphosphate + AMP (R05578, EC 6.1.1.17). Catalysed by glutamyl-tRNA synthetase: E7T10_07255, E7T10_09330.
2. L-Glutamyl-tRNA(Glu) => (S)-4-Amino-5-oxopentanoate. Reaction R04109. No gene is listed for this step.
3. (S)-4-Amino-5-oxopentanoate => 5-Aminolevulinate. Reaction R02272. No gene is listed for this step.
4. 5-Aminolevulinate => Porphobilinogen. 2 5-Aminolevulinate <=> Porphobilinogen + 2 H2O (R00036, EC 4.2.1.24). Catalysed by porphobilinogen synthase: hemB (E7T10_09460).
5. Porphobilinogen => Hydroxymethylbilane. 4 Porphobilinogen + H2O <=> Hydroxymethylbilane + 4 Ammonia (R00084, EC 2.5.1.61). Catalysed by hydroxymethylbilane synthase: hemC (E7T10_15565).
6. Hydroxymethylbilane => Uroporphyrinogen III. Hydroxymethylbilane <=> Uroporphyrinogen III + H2O (R03165, EC 4.2.1.75). Catalysed by uroporphyrinogen-III synthase: E7T10_15570.
7. Uroporphyrinogen III => Coproporphyrinogen III. Uroporphyrinogen III <=> Coproporphyrinogen III + 4 CO2 (R03197, EC 4.1.1.37). Catalysed by uroporphyrinogen decarboxylase: E7T10_01655.
8. Coproporphyrinogen III => Protoporphyrinogen IX. Coproporphyrinogen III + Oxygen <=> Protoporphyrinogen IX + 2 CO2 + 2 H2O (R03220, EC 1.3.3.3). Catalysed by coproporphyrinogen III oxidase: hemF (E7T10_12725). Alternatively: Coproporphyrinogen III + 2 S-Adenosyl-L-methionine <=> Protoporphyrinogen IX + 2 CO2 + 2 L-Methionine + 2 5'-Deoxyadenosine (R06895, EC 1.3.98.3). Catalysed by oxygen-independent coproporphyrinogen III oxidase: hemN (E7T10_04490).
9. Protoporphyrinogen IX => Protoporphyrin. Protoporphyrinogen IX + 3 Acceptor <=> Protoporphyrin + 3 Reduced acceptor (R12605, EC 1.3.99.-). Catalysed by protoporphyrinogen IX oxidase: E7T10_01645.
10. Protoporphyrin => Heme. Protoporphyrin + Fe2+ <=> Heme + 2 H+ (R00310, EC 4.98.1.1). Catalysed by protoporphyrin/coproporphyrin ferrochelatase: hemH (E7T10_01650).

Siroheme biosynthesis, glutamyl-tRNA => siroheme (module M00846, partly present)
1. L-Glutamyl-tRNA(Glu) => (S)-4-Amino-5-oxopentanoate. Reaction R04109. No gene is listed for this step.
2. (S)-4-Amino-5-oxopentanoate => 5-Aminolevulinate. Reaction R02272. No gene is listed for this step.
3. 5-Aminolevulinate => Porphobilinogen. Reaction R00036 (hemB), as in step 4 of module M00121.
4. Porphobilinogen => Hydroxymethylbilane. Reaction R00084 (hemC), as in step 5 of module M00121.
5. Hydroxymethylbilane => Uroporphyrinogen III. Reaction R03165 (E7T10_15570), as in step 6 of module M00121.
6. Uroporphyrinogen III => Precorrin 2. 2 S-Adenosyl-L-methionine + Uroporphyrinogen III <=> 2 S-Adenosyl-L-homocysteine + Precorrin 2 (R03194, EC 2.1.1.107). Catalysed by uroporphyrin-III C-methyltransferase / precorrin-2 dehydrogenase / sirohydrochlorin ferrochelatase: cobA (E7T10_06120).
7. Precorrin 2 => Sirohydrochlorin. Precorrin 2 + NAD+ <=> Sirohydrochlorin + NADH + H+ (R03947, EC 1.3.1.76). Catalysed by uroporphyrin-III C-methyltransferase / precorrin-2 dehydrogenase / sirohydrochlorin ferrochelatase: cobA.
8. Sirohydrochlorin => Siroheme. Siroheme + 2 H+ <=> Fe2+ + Sirohydrochlorin (R02864, EC 4.99.1.4). Catalysed by uroporphyrin-III C-methyltransferase / precorrin-2 dehydrogenase / sirohydrochlorin ferrochelatase: cobA.

Further reactions
* Hydrogenobyrinate a,c diamide => Cob(II)yrinate a,c diamide. Hydrogenobyrinate a,c diamide + Cobalt ion + ATP + H2O <=> Cob(II)yrinate a,c diamide + Orthophosphate + ADP + H+ (R05227, EC 6.6.1.2). Catalysed by cobaltochelatase CobS: cobS (E7T10_10580); cobaltochelatase CobT: cobT (E7T10_03025).
* Cob(II)yrinate a,c diamide => Adenosyl cobyrinate a,c diamide. 2 ATP + 2 Cob(II)yrinate a,c diamide + [Reduced NADPH---hemoprotein reductase] <=> 2 Triphosphate + 2 Adenosyl cobyrinate a,c diamide + [Oxidized NADPH---hemoprotein reductase] (R12184, EC 2.5.1.17). Catalysed by cob(I)alamin adenosyltransferase: E7T10_01470.
* Coproporphyrin III => Fe-coproporphyrin III. Fe-coproporphyrin III + 2 H+ <=> Coproporphyrin III + Fe2+ (R11329, EC 4.99.1.9). Catalysed by protoporphyrin/coproporphyrin ferrochelatase: hemH.
* Glycine => 5-Aminolevulinate. Succinyl-CoA + Glycine <=> 5-Aminolevulinate + CoA + CO2 (R00830, EC 2.3.1.37). Catalysed by 5-aminolevulinate synthase: hemA (E7T10_09470).
* Cob(I)yrinate a,c diamide => Adenosyl cobyrinate a,c diamide. Cob(I)yrinate a,c diamide + ATP <=> Adenosyl cobyrinate a,c diamide + Triphosphate (R05220, EC 2.5.1.17). Catalysed by cob(I)alamin adenosyltransferase: E7T10_01470.
* Uroporphyrinogen I => Coproporphyrinogen I. Uroporphyrinogen I <=> Coproporphyrinogen I + 4 CO2 (R04972, EC 4.1.1.37). Catalysed by uroporphyrinogen decarboxylase: E7T10_01655.
* Fe2+ => Fe3+. Oxygen + 4 Fe2+ + 4 H+ <=> 4 Fe3+ + 2 H2O (R00078, EC 1.16.3.1). Catalysed by bacterioferritin: bfr (E7T10_06965).
* Heme => Heme O. Heme + H2O + trans,trans-Farnesyl diphosphate <=> Heme O + Diphosphate (R07411, EC 2.5.1.141). Catalysed by heme o synthase: E7T10_14525.
* Heme O => Heme A. Heme O + H2O + 2 Acceptor <=> Heme A + 2 Reduced acceptor (R07412, EC 1.17.99.9). Catalysed by heme a synthase: E7T10_09585.
* Cob(I)alamin => Cobamide coenzyme. ATP + Cob(I)alamin <=> Triphosphate + Cobamide coenzyme (R01492, EC 2.5.1.17). Catalysed by cob(I)alamin adenosyltransferase: E7T10_01470.
* Cobinamide => Adenosyl cobinamide. ATP + Cobinamide <=> Triphosphate + Adenosyl cobinamide (R07268, EC 2.5.1.17). Catalysed by cob(I)alamin adenosyltransferase: E7T10_01470.
